Riboflavin metabolism in an organism or community that the file does not name
Subsystem of Rmarinus_578_model (steinng/rmarinus), a genome-scale metabolic model of an organism or community that the file does not name. It holds 11 reactions and 6 genes.

1. GTP cyclohydrolase II, EC 3.5.4.25
   GTP + 3 H2O -> 2,5-Diamino-6-hydroxy-4-(5'-phosphoribosylamino)-pyrimidine + Formate + 2 H+ + Diphosphate  (cytosol)
   Genes: peg.2080 [RMAR_RS10235]

2. diaminohydroxyphosphoribosylaminopyrimidine deaminase, EC 3.5.4.26
   2,5-Diamino-6-hydroxy-4-(5'-phosphoribosylamino)-pyrimidine + H2O + H+ -> 5-Amino-6-(5'-phosphoribosylamino)uracil + Ammonium  (cytosol)
   Genes: peg.2089 [RMAR_RS10280]

3. 5-amino-6-(5-phosphoribosylamino)uracil reductase, EC 1.1.1.193
   5-Amino-6-(5'-phosphoribosylamino)uracil + H+ + NADPH -> 5-Amino-6-(5'-phosphoribitylamino)uracil + NADP+  (cytosol)
   Genes: peg.2089 [RMAR_RS10280]

4. pyrimidine phosphatase, EC 3.1.3.-, 3.1.3.104
   5-Amino-6-(5'-phosphoribitylamino)uracil + H2O -> 4-(1-D-Ribitylamino)-5-aminouracil + Phosphate  (cytosol)

5. riboflavin synthase, EC 2.5.1.78, 2.5.1.9
   4-(1-D-Ribitylamino)-5-aminouracil + 3,4-dihydroxy-2-butanone 4-phosphate -> 6,7-Dimethyl-8-(1-D-ribityl)lumazine + 2 H2O + Phosphate  (cytosol)
   Genes: peg.1949 [RMAR_RS09615]

6. riboflavin synthase(b), EC 2.5.1.9
   2 6,7-Dimethyl-8-(1-D-ribityl)lumazine -> 4-(1-D-Ribitylamino)-5-aminouracil + Riboflavin  (cytosol)
   Genes: peg.2087 [RMAR_RS10270]

7. riboflavin kinase, EC 2.7.1.26
   ATP + Riboflavin -> ADP + FMN + H+  (cytosol)
   Genes: peg.1325 [RMAR_RS06545]

8. FMN adenylyltransferase, EC 2.7.7.2
   ATP + FMN + H+ -> FAD + Diphosphate  (cytosol)
   Genes: peg.1325 [RMAR_RS06545]

9. 3,4-Dihydroxy-2-butanone-4-phosphate synthase, EC 4.1.99.12
   D-Ribulose 5-phosphate -> 3,4-dihydroxy-2-butanone 4-phosphate + Formate + H+  (cytosol)
   Genes: peg.2080 [RMAR_RS10235]

10. NADPH:fad oxidoreductase, EC 1.5.1.38
   FAD + H+ + NADPH <-> FADH2 + NADP+  (cytosol)
   Genes: peg.2614 [RMAR_RS12945]

11. NADH:fad oxidoreductase, EC 1.5.1.38
   FAD + H+ + NADH <-> FADH2 + NAD+  (cytosol)
   Genes: peg.2614 [RMAR_RS12945]

Genes: peg.2080, peg.2089, peg.1949, peg.2087, peg.1325, peg.2614